Bdivergens1802A (maureencarey/paradigm): Transport, Inner Membrane
Organism: an organism or community that the file does not name
44 reactions and 8 genes.
The model file names no subsystems; reactions are grouped by the subsystem or pathway that their identifiers have in BiGG, VMH, KEGG or MetaCyc, so a group may be only a fragment of its pathway.

reaction | equation | compartment | EC | gene rule | PMID
ETHSO3abcppc: Ethanesulfonate transport via ABC system (periplasm) | ATP [cytoplasm] + Ethanesulfonate [extracellular] + H2O [cytoplasm] -> ADP [cytoplasm] + Ethanesulfonate [cytoplasm] + H+ [cytoplasm] + Phosphate [cytoplasm] | several | - | Bdiv_020790-t42_1-p1 | -
PS120abcppc: Phosphatidylserine transport via ABC system (n-C12:0, periplasm) | ATP [cytoplasm] + H2O [cytoplasm] + Phosphatidylserine (didodecanoyl, n-C12:0) [cytoplasm] -> ADP [cytoplasm] + H+ [cytoplasm] + Phosphate [cytoplasm] + Phosphatidylserine (didodecanoyl, n-C12:0) [extracellular] | several | - | Bdiv_008100-t42_1-p1 | -
PS160abcppc: Phosphatidylserine transport via ABC system (n-C16:0, periplasm) | ATP [cytoplasm] + H2O [cytoplasm] + Phosphatidylserine (dihexadecanoyl, n-C16:0) [cytoplasm] -> ADP [cytoplasm] + H+ [cytoplasm] + Phosphate [cytoplasm] + Phosphatidylserine (dihexadecanoyl, n-C16:0) [extracellular] | several | - | Bdiv_008100-t42_1-p1 | -
FEENTER2tppc: Enterochelin transport2 via ABC system periplasm | ATP [cytoplasm] + Enterochelin [cytoplasm] + H2O [cytoplasm] -> ADP [cytoplasm] + Enterochelin [extracellular] + H+ [cytoplasm] + Phosphate [cytoplasm] | several | - | Bdiv_001450-t42_1-p1 | -
PS141abcppc: Phosphatidylserine transport via ABC system (n-C14:1, periplasm) | ATP [cytoplasm] + H2O [cytoplasm] + Phosphatidylserine (ditetradec-7-enoyl, n-C14:1) [cytoplasm] -> ADP [cytoplasm] + H+ [cytoplasm] + Phosphate [cytoplasm] + Phosphatidylserine (ditetradec-7-enoyl, n-C14:1) [extracellular] | several | - | Bdiv_008100-t42_1-p1 | -
PS161abcppc: Phosphatidylserine transport via ABC system (n-C16:1, periplasm) | ATP [cytoplasm] + H2O [cytoplasm] + Phosphatidylserine (dihexadec-9-enoyl, n-C16:1) [cytoplasm] -> ADP [cytoplasm] + H+ [cytoplasm] + Phosphate [cytoplasm] + Phosphatidylserine (dihexadec-9-enoyl, n-C16:1) [extracellular] | several | - | Bdiv_008100-t42_1-p1 | -
SULFACabcppc: Sulfoacetate transport via ABC system (periplasm) | ATP [cytoplasm] + H2O [cytoplasm] + Sulfoacetate [extracellular] -> ADP [cytoplasm] + H+ [cytoplasm] + Phosphate [cytoplasm] + Sulfoacetate [cytoplasm] | several | - | Bdiv_020790-t42_1-p1 | -
BUTSO3abcppc: Butanesulfonate transport via ABC system (periplasm) | ATP [cytoplasm] + Butanesulfonate [extracellular] + H2O [cytoplasm] -> ADP [cytoplasm] + Butanesulfonate [cytoplasm] + H+ [cytoplasm] + Phosphate [cytoplasm] | several | - | Bdiv_020790-t42_1-p1 | -
PG161abcppc: Phosphatidylglycerol transport via ABC system (n-C16:1, periplasm) | ATP [cytoplasm] + H2O [cytoplasm] + Phosphatidylglycerol (dihexadec-9-enoyl, n-C16:1) [cytoplasm] -> ADP [cytoplasm] + H+ [cytoplasm] + Phosphatidylglycerol (dihexadec-9-enoyl, n-C16:1) [extracellular] + Phosphate [cytoplasm] | several | - | Bdiv_008100-t42_1-p1 or Bdiv_016090-t42_1-p1 or Bdiv_028230c-t42_1-p1 or Bdiv_037820-t42_1-p1 | -
PGP160abcppc: Phosphatidylglycerophosphate transport via ABC system (n-C16:0, periplasm) | ATP [cytoplasm] + H2O [cytoplasm] + Phosphatidylglycerophosphate (dihexadecanoyl, n-C16:0) [cytoplasm] -> ADP [cytoplasm] + H+ [cytoplasm] + Phosphatidylglycerophosphate (dihexadecanoyl, n-C16:0) [extracellular] + Phosphate [cytoplasm] | several | - | Bdiv_008100-t42_1-p1 or Bdiv_016090-t42_1-p1 or Bdiv_028230c-t42_1-p1 or Bdiv_037820-t42_1-p1 | -
PGP181abcppc: Phosphatidylglycerophosphate transport via ABC system (n-C18:1, periplasm) | ATP [cytoplasm] + H2O [cytoplasm] + Phosphatidylglycerophosphate (dioctadec-11-enoyl, n-C18:1) [cytoplasm] -> ADP [cytoplasm] + H+ [cytoplasm] + Phosphatidylglycerophosphate (dioctadec-11-enoyl, n-C18:1) [extracellular] + Phosphate [cytoplasm] | several | - | Bdiv_008100-t42_1-p1 or Bdiv_016090-t42_1-p1 or Bdiv_028230c-t42_1-p1 or Bdiv_037820-t42_1-p1 | -
ISETACabcppc: Isethionate transport via ABC system (periplasm) | ATP [cytoplasm] + H2O [cytoplasm] + Isethionic acid [extracellular] -> ADP [cytoplasm] + H+ [cytoplasm] + Isethionic acid [cytoplasm] + Phosphate [cytoplasm] | several | - | Bdiv_020790-t42_1-p1 | -
PA141abcppc: Phosphatidate transport via ABC system (n-C14:1, periplasm) | ATP [cytoplasm] + H2O [cytoplasm] + 1,2-ditetradec-7-enoyl-sn-glycerol 3-phosphate [cytoplasm] -> ADP [cytoplasm] + H+ [cytoplasm] + 1,2-ditetradec-7-enoyl-sn-glycerol 3-phosphate [extracellular] + Phosphate [cytoplasm] | several | - | Bdiv_008100-t42_1-p1 or Bdiv_016090-t42_1-p1 or Bdiv_028230c-t42_1-p1 or Bdiv_037820-t42_1-p1 | -
PA140abcppc: Phosphatidate transport via ABC system (n-C14:0, periplasm) | ATP [cytoplasm] + H2O [cytoplasm] + 1,2-ditetradecanoyl-sn-glycerol 3-phosphate [cytoplasm] -> ADP [cytoplasm] + H+ [cytoplasm] + 1,2-ditetradecanoyl-sn-glycerol 3-phosphate [extracellular] + Phosphate [cytoplasm] | several | - | Bdiv_008100-t42_1-p1 or Bdiv_016090-t42_1-p1 or Bdiv_028230c-t42_1-p1 or Bdiv_037820-t42_1-p1 | -
PA160abcppc: Phosphatidate transport via ABC system (n-C16:0, periplasm) | ATP [cytoplasm] + H2O [cytoplasm] + 1,2-dihexadecanoyl-sn-glycerol 3-phosphate [cytoplasm] -> ADP [cytoplasm] + H+ [cytoplasm] + 1,2-dihexadecanoyl-sn-glycerol 3-phosphate [extracellular] + Phosphate [cytoplasm] | several | - | Bdiv_008100-t42_1-p1 or Bdiv_016090-t42_1-p1 or Bdiv_028230c-t42_1-p1 or Bdiv_037820-t42_1-p1 | -
PE140abcppc: Phosphatidylethanolamine transport via ABC system (n-C14:0, periplasm) | ATP [cytoplasm] + H2O [cytoplasm] + Phosphatidylethanolamine (ditetradecanoyl, n-C14:0) [cytoplasm] -> ADP [cytoplasm] + H+ [cytoplasm] + Phosphatidylethanolamine (ditetradecanoyl, n-C14:0) [extracellular] + Phosphate [cytoplasm] | several | - | Bdiv_008100-t42_1-p1 or Bdiv_016090-t42_1-p1 or Bdiv_028230c-t42_1-p1 or Bdiv_037820-t42_1-p1 | -
PE160abcppc: Phosphatidylethanolamine transport via ABC system (n-C16:0, periplasm) | ATP [cytoplasm] + H2O [cytoplasm] + Phosphatidylethanolamine (dihexadecanoyl, n-C16:0) [cytoplasm] -> ADP [cytoplasm] + H+ [cytoplasm] + Phosphatidylethanolamine (dihexadecanoyl, n-C16:0) [extracellular] + Phosphate [cytoplasm] | several | - | Bdiv_008100-t42_1-p1 or Bdiv_016090-t42_1-p1 or Bdiv_028230c-t42_1-p1 or Bdiv_037820-t42_1-p1 | -
PG160abcppc: Phosphatidylglycerol transport via ABC system (n-C16:0, periplasm) | ATP [cytoplasm] + H2O [cytoplasm] + Phosphatidylglycerol (dihexadecanoyl, n-C16:0) [cytoplasm] -> ADP [cytoplasm] + H+ [cytoplasm] + Phosphatidylglycerol (dihexadecanoyl, n-C16:0) [extracellular] + Phosphate [cytoplasm] | several | - | Bdiv_008100-t42_1-p1 or Bdiv_016090-t42_1-p1 or Bdiv_028230c-t42_1-p1 or Bdiv_037820-t42_1-p1 | -
PE161abcppc: Phosphatidylethanolamine transport via ABC system (n-C16:1, periplasm) | ATP [cytoplasm] + H2O [cytoplasm] + Phosphatidylethanolamine (dihexadec-9enoyl, n-C16:1) [cytoplasm] -> ADP [cytoplasm] + H+ [cytoplasm] + Phosphatidylethanolamine (dihexadec-9enoyl, n-C16:1) [extracellular] + Phosphate [cytoplasm] | several | - | Bdiv_008100-t42_1-p1 or Bdiv_016090-t42_1-p1 or Bdiv_028230c-t42_1-p1 or Bdiv_037820-t42_1-p1 | -
PGP120abcppc: Phosphatidylglycerophosphate transport via ABC system (n-C12:0, periplasm) | ATP [cytoplasm] + H2O [cytoplasm] + Phosphatidylglycerophosphate (didodecanoyl, n-C12:0) [cytoplasm] -> ADP [cytoplasm] + H+ [cytoplasm] + Phosphatidylglycerophosphate (didodecanoyl, n-C12:0) [extracellular] + Phosphate [cytoplasm] | several | - | Bdiv_008100-t42_1-p1 or Bdiv_016090-t42_1-p1 or Bdiv_028230c-t42_1-p1 or Bdiv_037820-t42_1-p1 | -
PG120abcppc: Phosphatidylglycerol transport via ABC system (n-C12:0, periplasm) | ATP [cytoplasm] + H2O [cytoplasm] + Phosphatidylglycerol (didodecanoyl, n-C12:0) [cytoplasm] -> ADP [cytoplasm] + H+ [cytoplasm] + Phosphatidylglycerol (didodecanoyl, n-C12:0) [extracellular] + Phosphate [cytoplasm] | several | - | Bdiv_008100-t42_1-p1 or Bdiv_016090-t42_1-p1 or Bdiv_028230c-t42_1-p1 or Bdiv_037820-t42_1-p1 | -
PGP141abcppc: Phosphatidylglycerophosphate transport via ABC system (n-C14:1, periplasm) | ATP [cytoplasm] + H2O [cytoplasm] + Phosphatidylglycerophosphate (ditetradec-7-enoyl, n-C14:1) [cytoplasm] -> ADP [cytoplasm] + H+ [cytoplasm] + Phosphatidylglycerophosphate (ditetradec-7-enoyl, n-C14:1) [extracellular] + Phosphate [cytoplasm] | several | - | Bdiv_008100-t42_1-p1 or Bdiv_016090-t42_1-p1 or Bdiv_028230c-t42_1-p1 or Bdiv_037820-t42_1-p1 | -
PG140abcppc: Phosphatidylglycerol transport via ABC system (n-C14:0, periplasm) | ATP [cytoplasm] + H2O [cytoplasm] + Phosphatidylglycerol (ditetradecanoyl, n-C14:0) [cytoplasm] -> ADP [cytoplasm] + H+ [cytoplasm] + Phosphatidylglycerol (ditetradecanoyl, n-C14:0) [extracellular] + Phosphate [cytoplasm] | several | - | Bdiv_008100-t42_1-p1 or Bdiv_016090-t42_1-p1 or Bdiv_028230c-t42_1-p1 or Bdiv_037820-t42_1-p1 | -
PG181abcppc: Phosphatidylglycerol transport via ABC system (n-C18:1, periplasm) | ATP [cytoplasm] + H2O [cytoplasm] + Phosphatidylglycerol (dioctadec-11-enoyl, n-C18:1) [cytoplasm] -> ADP [cytoplasm] + H+ [cytoplasm] + Phosphatidylglycerol (dioctadec-11-enoyl, n-C18:1) [extracellular] + Phosphate [cytoplasm] | several | - | Bdiv_008100-t42_1-p1 or Bdiv_016090-t42_1-p1 or Bdiv_028230c-t42_1-p1 or Bdiv_037820-t42_1-p1 | -
FE3Gabcppc: Iron (III) transport via ABC system (GTP) (periplasm) | Iron (Fe3+) [extracellular] + GTP [cytoplasm] + H2O [cytoplasm] -> Iron (Fe3+) [cytoplasm] + GDP [cytoplasm] + H+ [cytoplasm] + Phosphate [cytoplasm] | several | - | Bdiv_018190c-t42_1-p1 | -
PGP161abcppc: Phosphatidylglycerophosphate transport via ABC system (n-C16:1, periplasm) | ATP [cytoplasm] + H2O [cytoplasm] + Phosphatidylglycerophosphate (dihexadec-9-enoyl, n-C16:1) [cytoplasm] -> ADP [cytoplasm] + H+ [cytoplasm] + Phosphatidylglycerophosphate (dihexadec-9-enoyl, n-C16:1) [extracellular] + Phosphate [cytoplasm] | several | - | Bdiv_008100-t42_1-p1 or Bdiv_016090-t42_1-p1 or Bdiv_028230c-t42_1-p1 or Bdiv_037820-t42_1-p1 | -
PGP180abcppc: Phosphatidylglycerophosphate transport via ABC system (n-C18:0, periplasm) | ATP [cytoplasm] + H2O [cytoplasm] + Phosphatidylglycerophosphate (dioctadecanoyl, n-C18:0) [cytoplasm] -> ADP [cytoplasm] + H+ [cytoplasm] + Phosphatidylglycerophosphate (dioctadecanoyl, n-C18:0) [extracellular] + Phosphate [cytoplasm] | several | - | Bdiv_008100-t42_1-p1 or Bdiv_016090-t42_1-p1 or Bdiv_028230c-t42_1-p1 or Bdiv_037820-t42_1-p1 | -
PA120abcppc: Phosphatidate transport via ABC system (n-C12:0, periplasm) | ATP [cytoplasm] + H2O [cytoplasm] + 1,2-didodecanoyl-sn-glycerol 3-phosphate [cytoplasm] -> ADP [cytoplasm] + H+ [cytoplasm] + 1,2-didodecanoyl-sn-glycerol 3-phosphate [extracellular] + Phosphate [cytoplasm] | several | - | Bdiv_008100-t42_1-p1 or Bdiv_016090-t42_1-p1 or Bdiv_028230c-t42_1-p1 or Bdiv_037820-t42_1-p1 | -
K2L4Aabcppc: KDO(2)-lipid IV A transport via ABC system (periplasm) | ATP [cytoplasm] + H2O [cytoplasm] + KDO(2)-lipid IV(A) [cytoplasm] -> ADP [cytoplasm] + H+ [cytoplasm] + KDO(2)-lipid IV(A) [extracellular] + Phosphate [cytoplasm] | several | - | Bdiv_008100-t42_1-p1 or Bdiv_016090-t42_1-p1 or Bdiv_028230c-t42_1-p1 or Bdiv_037820-t42_1-p1 | -
PA180abcppc: Phosphatidate transport via ABC system (n-C18:0, periplasm) | ATP [cytoplasm] + H2O [cytoplasm] + 1,2-dioctadecanoyl-sn-glycerol 3-phosphate [cytoplasm] -> ADP [cytoplasm] + H+ [cytoplasm] + 1,2-dioctadecanoyl-sn-glycerol 3-phosphate [extracellular] + Phosphate [cytoplasm] | several | - | Bdiv_008100-t42_1-p1 or Bdiv_016090-t42_1-p1 or Bdiv_028230c-t42_1-p1 or Bdiv_037820-t42_1-p1 | -
PA181abcppc: Phosphatidate transport via ABC system (n-C18:1, periplasm) | ATP [cytoplasm] + H2O [cytoplasm] + 1,2-dioctadec-11-enoyl-sn-glycerol 3-phosphate [cytoplasm] -> ADP [cytoplasm] + H+ [cytoplasm] + 1,2-dioctadec-11-enoyl-sn-glycerol 3-phosphate [extracellular] + Phosphate [cytoplasm] | several | - | Bdiv_008100-t42_1-p1 or Bdiv_016090-t42_1-p1 or Bdiv_028230c-t42_1-p1 or Bdiv_037820-t42_1-p1 | -
PS181abcppc: Phosphatidylserine transport via ABC system (n-C18:1, periplasm) | ATP [cytoplasm] + H2O [cytoplasm] + Phosphatidylserine (dioctadec-11-enoyl, n-C18:1) [cytoplasm] -> ADP [cytoplasm] + H+ [cytoplasm] + Phosphate [cytoplasm] + Phosphatidylserine (dioctadec-11-enoyl, n-C18:1) [extracellular] | several | - | Bdiv_008100-t42_1-p1 | -
PE120abcppc: Phosphatidylethanolamine transport via ABC system (n-C12:0, periplasm) | ATP [cytoplasm] + H2O [cytoplasm] + Phosphatidylethanolamine (didodecanoyl, n-C12:0) [cytoplasm] -> ADP [cytoplasm] + H+ [cytoplasm] + Phosphatidylethanolamine (didodecanoyl, n-C12:0) [extracellular] + Phosphate [cytoplasm] | several | - | Bdiv_008100-t42_1-p1 or Bdiv_016090-t42_1-p1 or Bdiv_028230c-t42_1-p1 or Bdiv_037820-t42_1-p1 | -
PE180abcppc: Phosphatidylethanolamine transport via ABC system (n-C18:0, periplasm) | ATP [cytoplasm] + H2O [cytoplasm] + Phosphatidylethanolamine (dioctadecanoyl, n-C18:0) [cytoplasm] -> ADP [cytoplasm] + H+ [cytoplasm] + Phosphatidylethanolamine (dioctadecanoyl, n-C18:0) [extracellular] + Phosphate [cytoplasm] | several | - | Bdiv_008100-t42_1-p1 or Bdiv_016090-t42_1-p1 or Bdiv_028230c-t42_1-p1 or Bdiv_037820-t42_1-p1 | -
PE181abcppc: Phosphatidylethanolamine transport via ABC system (n-C18:1, periplasm) | ATP [cytoplasm] + H2O [cytoplasm] + Phosphatidylethanolamine (dioctadec-11-enoyl, n-C18:1) [cytoplasm] -> ADP [cytoplasm] + H+ [cytoplasm] + Phosphatidylethanolamine (dioctadec-11-enoyl, n-C18:1) [extracellular] + Phosphate [cytoplasm] | several | - | Bdiv_008100-t42_1-p1 or Bdiv_016090-t42_1-p1 or Bdiv_028230c-t42_1-p1 or Bdiv_037820-t42_1-p1 | -
PG141abcppc: Phosphatidylglycerol transport via ABC system (n-C14:1, periplasm) | ATP [cytoplasm] + H2O [cytoplasm] + Phosphatidylglycerol (ditetradec-7-enoyl, n-C14:1) [cytoplasm] -> ADP [cytoplasm] + H+ [cytoplasm] + Phosphatidylglycerol (ditetradec-7-enoyl, n-C14:1) [extracellular] + Phosphate [cytoplasm] | several | - | Bdiv_008100-t42_1-p1 or Bdiv_016090-t42_1-p1 or Bdiv_028230c-t42_1-p1 or Bdiv_037820-t42_1-p1 | -
PG180abcppc: Phosphatidylglycerol transport via ABC system (n-C18:0, periplasm) | ATP [cytoplasm] + H2O [cytoplasm] + Phosphatidylglycerol (dioctadecanoyl, n-C18:0) [cytoplasm] -> ADP [cytoplasm] + H+ [cytoplasm] + Phosphatidylglycerol (dioctadecanoyl, n-C18:0) [extracellular] + Phosphate [cytoplasm] | several | - | Bdiv_008100-t42_1-p1 or Bdiv_016090-t42_1-p1 or Bdiv_028230c-t42_1-p1 or Bdiv_037820-t42_1-p1 | -
SALCHS4abcppc: Salmochelin S4 transport via ABC system periplasm | ATP [cytoplasm] + H2O [cytoplasm] + Salmochelin-S4 [cytoplasm] -> ADP [cytoplasm] + H+ [cytoplasm] + Phosphate [cytoplasm] + Salmochelin-S4 [extracellular] | several | - | Bdiv_001450-t42_1-p1 | -
PGP140abcppc: Phosphatidylglycerophosphate transport via ABC system (n-C14:0, periplasm) | ATP [cytoplasm] + H2O [cytoplasm] + Phosphatidylglycerophosphate (ditetradecanoyl, n-C14:0) [cytoplasm] -> ADP [cytoplasm] + H+ [cytoplasm] + Phosphatidylglycerophosphate (ditetradecanoyl, n-C14:0) [extracellular] + Phosphate [cytoplasm] | several | - | Bdiv_008100-t42_1-p1 or Bdiv_016090-t42_1-p1 or Bdiv_028230c-t42_1-p1 or Bdiv_037820-t42_1-p1 | -
PS140abcppc: Phosphatidylserine transport via ABC system (n-C14:0, periplasm) | ATP [cytoplasm] + H2O [cytoplasm] + Phosphatidylserine (ditetradecanoyl, n-C14:0) [cytoplasm] -> ADP [cytoplasm] + H+ [cytoplasm] + Phosphate [cytoplasm] + Phosphatidylserine (ditetradecanoyl, n-C14:0) [extracellular] | several | - | Bdiv_008100-t42_1-p1 | -
PA161abcppc: Phosphatidate transport via ABC system (n-C16:1, periplasm) | ATP [cytoplasm] + H2O [cytoplasm] + 1,2-dihexadec-9-enoyl-sn-glycerol 3-phosphate [cytoplasm] -> ADP [cytoplasm] + H+ [cytoplasm] + 1,2-dihexadec-9-enoyl-sn-glycerol 3-phosphate [extracellular] + Phosphate [cytoplasm] | several | - | Bdiv_008100-t42_1-p1 or Bdiv_016090-t42_1-p1 or Bdiv_028230c-t42_1-p1 or Bdiv_037820-t42_1-p1 | -
PS180abcppc: Phosphatidylserine transport via ABC system (n-C18:0, periplasm) | ATP [cytoplasm] + H2O [cytoplasm] + Phosphatidylserine (dioctadecanoyl, n-C18:0) [cytoplasm] -> ADP [cytoplasm] + H+ [cytoplasm] + Phosphate [cytoplasm] + Phosphatidylserine (dioctadecanoyl, n-C18:0) [extracellular] | several | - | Bdiv_008100-t42_1-p1 | -
ALLabcppc: D-allose transport via ABC system (periplasm) | D-Allose [extracellular] + ATP [cytoplasm] + H2O [cytoplasm] -> ADP [cytoplasm] + D-Allose [cytoplasm] + H+ [cytoplasm] + Phosphate [cytoplasm] | several | - | Bdiv_031990-t42_1-p1 | -
PE141abcppc: Phosphatidylethanolamine transport via ABC system (n-C14:1, periplasm) | ATP [cytoplasm] + H2O [cytoplasm] + Phosphatidylethanolamine (ditetradec-7-enoyl, n-C14:1) [cytoplasm] -> ADP [cytoplasm] + H+ [cytoplasm] + Phosphatidylethanolamine (ditetradec-7-enoyl, n-C14:1) [extracellular] + Phosphate [cytoplasm] | several | - | Bdiv_008100-t42_1-p1 or Bdiv_016090-t42_1-p1 or Bdiv_028230c-t42_1-p1 or Bdiv_037820-t42_1-p1 | -